Histidine metabolism in Yersinia frederiksenii ATCC 33641
Subsystem of AGORA 1.03 Yersinia frederiksenii ATCC 33641, a genome-scale metabolic model of Yersinia frederiksenii ATCC 33641. It holds 19 reactions and 19 genes.

- ATP + 5-Phospho-alpha-D-ribose 1-diphosphate -> Diphosphate + 1-(5-Phosphoribosyl)-ATP in the cytosol. ATP phosphoribosyltransferase (EC 2.4.2.17), encoded by 349966.3.peg.540 or 349966.3.peg.545.
- H2O + 1-(5-Phosphoribosyl)-ATP -> H+ + Diphosphate + 1-(5-Phosphoribosyl)-AMP in the cytosol. phosphoribosyl-ATP pyrophosphatase (EC 3.6.1.31), encoded by g.1009.peg.3935 and g.1009.peg.3935.
- H2O + 1-(5-Phosphoribosyl)-AMP -> 1-(5-Phosphoribosyl)-5-[(5-phosphoribosylamino)methylideneamino]imidazole-4-carboxamide in the cytosol. phosphoribosyl-AMP cyclohydrolase (EC 3.5.4.19), encoded by g.1009.peg.3935 and g.1009.peg.3935.
- 1-(5-Phosphoribosyl)-5-[(5-phosphoribosylamino)methylideneamino]imidazole-4-carboxamide <-> 5-[(5-phospho-1-deoxyribulos-1-ylamino)methylideneamino]-1-(5-phosphoribosyl)imidazole-4-carboxamide in the cytosol. 1-(5-phosphoribosyl)-5-[(5-phosphoribosylamino)methylideneamino)imidazole-4-carboxamide isomerase (EC 5.3.1.16), encoded by g.1009.peg.3888.
- L-glutamine + 5-[(5-phospho-1-deoxyribulos-1-ylamino)methylideneamino]-1-(5-phosphoribosyl)imidazole-4-carboxamide -> 5-Amino-1-(5-Phospho-D-ribosyl)imidazole-4-carboxamide + D-erythro-1-(Imidazol-4-yl)glycerol 3-phosphate + L-glutamate(1-) + H+ in the cytosol. Imidazole-glycerol-3-phosphate synthase (EC 2.4.2.-, 4.1.3.-, 4.3.2.), encoded by 349966.3.peg.544.
- D-erythro-1-(Imidazol-4-yl)glycerol 3-phosphate -> H2O + 3-(Imidazol-4-yl)-2-oxopropyl phosphate in the cytosol. imidazoleglycerol-phosphate dehydratase (EC 4.2.1.19), encoded by 349966.3.peg.543.
- 2-Oxoglutarate + L-Histidinol phosphate <-> L-glutamate(1-) + 3-(Imidazol-4-yl)-2-oxopropyl phosphate in the cytosol. Histidinol-phosphate aminotransferase (EC 2.6.1.9), encoded by 349966.3.peg.542.
- H2O + N-Formyl-L-glutamate <-> Formate + L-glutamate(1-) in the cytosol. Nforglu[c] amidohydrolase (EC 3.5.1.68), encoded by g.1009.peg.4134.
- H2O + L-Histidinol phosphate -> L-Histidinol + phosphate in the cytosol. histidinol-phosphatase (EC 3.1.3.15), encoded by 349966.3.peg.543.
- H2O + L-Histidinol + 2 NAD+ -> 3 H+ + L-histidine + 2 NADH in the cytosol. histidinol dehydrogenase (EC 1.1.1.23), encoded by 349966.3.peg.541 or 349966.3.peg.547.
- L-histidine -> Ammonium + Urocanate in the cytosol. Histidase, encoded by g.1009.peg.268.
- H2O + Urocanate -> 4-Imidazolone-5-propanoate in the cytosol. Urocanase (EC 4.2.1.49), encoded by g.1009.peg.949.
- 4-Imidazolone-5-propanoate + H2O -> N-Formimidoyl-L-glutamate + H+ in the cytosol. Imidazolonepropionase (EC 3.5.2, 3.5.2.7), encoded by g.1009.peg.4089 or g.1009.peg.3881.
- N-Formimidoyl-L-glutamate + H2O + H+ -> Formamide + L-glutamate(1-) in the cytosol. formimidoylglutamase (EC 3.5.3.8), encoded by g.1009.peg.3594.
- N-Formimidoyl-L-glutamate + H2O + H+ <-> N-Formyl-L-glutamate + Ammonium in the cytosol. N-Formimino-L-glutamate iminohydrolase, encoded by g.1009.peg.4318.
- H+ + L-histidine -> CO2 + histamium in the cytosol. Histidine Decarboxylase (EC 4.1.1.22, 4.1.1.28), encoded by g.1009.peg.2055.
- L-Histidinol + NAD+ <-> H+ + L-Histidinal + NADH in the cytosol. L-histidinol:NAD+ oxidoreductase, encoded by g.1009.peg.3363 or g.1009.peg.3363.
- H2O + L-Histidinal + NAD+ -> 2 H+ + L-histidine + NADH in the cytosol. L-histidinal:NAD+ oxidoreductase, encoded by g.1009.peg.3363 or g.1009.peg.3363.
- H2O + imidazole-4-acetaldehyde + NAD+ -> 2 H+ + imidazol-4-ylacetate + NADH in the cytosol. Imidazole Acetaldeyde Dehydrogenase (EC 1.2.1.3), encoded by g.1009.peg.3481.